Gut microbiome atlas model msp_0554: Glutathione metabolism
Organism: Anaerostipes hadrus 2 (metagenomic species pangenome msp_0554)
3 reactions.
The model file names no subsystems; reactions are grouped by the subsystem or pathway that their identifiers have in BiGG, VMH, KEGG or MetaCyc, so a group may be only a fragment of its pathway.

1. Isocitrate:NADP+ oxidoreductase (decarboxylating), EC 1.1.1.42
   NADP + Isocitrate => NADPH + CO2 + 2-Oxoglutarate  (cytosol)

2. glutathione hydralase (periplasmic), EC 2.3.2.2, 3.4.11.4
   H2O + GSH <=> L-Glutamate + Cys-Gly  (cytosol)

3. membrane alanyl aminopeptidase, EC 3.4.11.2, 3.4.11.1, 3.4.11.23, 3.4.13.3
   H2O + Cys-Gly <=> Glycine + L-Cysteine  (cytosol)